# Phospholipid Biosynthesis CL(14:0/16:0/14:0/19:0cycw7) (SMP0604799)

Organism: Escherichia coli DH1
Category: Metabolite Pathway / Metabolic

## Description
Phospholipids are membrane components in E. coli. The major phospholipids of E. coli are phosphatidylethanolamine, phosphatidylglycerol, and cardiolipin. All phospholipids contain sn-glycerol-3-phosphate esterified with fatty acids at the sn-1 and sn-2 positions. The reaction starts from a glycerone phosphate (dihydroxyacetone phosphate) produced in glycolysis. The glycerone phosphate is transformed into an sn-glycerol 3-phosphate (glycerol 3 phosphate) by NADPH-driven glycerol-3-phosphate dehydrogenase. sn-Glycerol 3-phosphate is transformed to a 1-acyl-sn-glycerol 3-phosphate (lysophosphatidic acid). This can be achieved by an sn-glycerol-3-phosphate acyltransferase that interacts either with a long-chain acyl-CoA or with an acyl-[acp]. The 1-acyl-sn-glycerol 3-phosphate is transformed into a 1,2-diacyl-sn-glycerol 3-phosphate (phosphatidic acid) through a 1-acylglycerol-3-phosphate O-acyltransferase. This compound is then converted into a CPD-diacylglycerol through a CTP phosphatidate cytididyltransferase. CPD-diacylglycerol can be transformed either into an L-1-phosphatidylserine or an L-1-phosphatidylglycerol-phosphate through a phosphatidylserine synthase or a phosphatidylglycerophosphate synthase, respectively. The L-1-phosphatidylserine transforms into L-1-phosphatidylethanolamine through a phosphatidylserine decarboxylase. On the other hand, L-1-phosphatidylglycerol-phosphate gets transformed into an L-1-phosphatidyl-glycerol through a phosphatidylglycerophosphatase. These 2 products combine to produce a cardiolipin and an ethanolamine. The L-1 phosphatidyl-glycerol can also interact with cardiolipin synthase resulting in a glycerol and a cardiolipin.

## References
PMID 8041620, PMID 9278503, PMID 16738553, PMID 10074094, PMID 6251087, PMID 6997313, PMID 1557036, PMID 2995358, PMID 2002065, PMID 9205837, PMID 3042771, PMID 7610040, PMID 3003065, PMID 8195097, PMID 9097040, PMID 2846511, PMID 8940025